One subsystem of Model Exported from COBRA Toolbox (emilpaulitz/PCM), a genome-scale metabolic model of Arabidopsis thaliana: 4 reactions and 5 genes.

- L-Ornithine + Carbamoyl phosphate <-> Orthophosphate + L-Citrulline in the chloroplast. Carbamoyl-phosphate:L-ornithine carbamoyltransferase (EC 2.1.3.3), encoded by AXG93_2852s1150.
- L-glutamic <-> H2O, water + H+, proton + (S)-1-pyrroline-5-carboxylate in the chloroplast. (spontaneous), no gene assigned.
- H2O, water + L-Arginine <-> L-Ornithine + Urea in the chloroplast. L-arginine amidinohydrolase (EC 3.5.3.1), encoded by ARGAH2. Imported from aragem model, gpr from Uniprot
- alpha-Ketoglutarate, 2-Oxoglutarate + L-Ornithine + H+, proton <-> Glutamate + L-glutamic in the chloroplast. L-ornithine:2-oxo-acid aminotransferase (EC 2.6.1.13), encoded by GRMZM2G119583_T02.CDS or GRMZM2G119583_T01.CDS or GRMZM2G005973_T01.CDS. Evidence and GPR from Uniprot or BRENDA

Genes: AXG93_2852s1150, ARGAH2, GRMZM2G119583_T02.CDS, GRMZM2G119583_T01.CDS, GRMZM2G005973_T01.CDS

Subsystem: MetaCyc:L-citrulline biosynthesis